Histidine metabolism in Streptococcus agalactiae CCUG 37736
Subsystem of AGORA2 Streptococcus agalactiae CCUG 37736, a genome-scale metabolic model of Streptococcus agalactiae CCUG 37736, version 2.01. It holds 12 reactions and 4 genes.

reaction | equation | compartment | EC | gene rule | PMID
ATPPRT: ATP phosphoribosyltransferase | ATP + 5-Phospho-alpha-D-ribose 1-diphosphate -> Diphosphate + 1-(5-Phosphoribosyl)-ATP | cytosol | 2.4.2.17 | - | -
PRATPP: phosphoribosyl-ATP pyrophosphatase | H2O + 1-(5-Phosphoribosyl)-ATP -> H+ + Diphosphate + 1-(5-Phosphoribosyl)-AMP | cytosol | 3.6.1.31 | - | -
PRAMPC: phosphoribosyl-AMP cyclohydrolase | H2O + 1-(5-Phosphoribosyl)-AMP -> 1-(5-Phosphoribosyl)-5-[(5-phosphoribosylamino)methylideneamino]imidazole-4-carboxamide | cytosol | 3.5.4.19 | - | -
PRMICI: 1-(5-phosphoribosyl)-5-[(5-phosphoribosylamino)methylideneamino)imidazole-4-carboxamide isomerase | 1-(5-Phosphoribosyl)-5-[(5-phosphoribosylamino)methylideneamino]imidazole-4-carboxamide <-> 5-[(5-phospho-1-deoxyribulos-1-ylamino)methylideneamino]-1-(5-phosphoribosyl)imidazole-4-carboxamide | cytosol | 5.3.1.16 | - | -
IG3PS: Imidazole-glycerol-3-phosphate synthase | L-glutamine + 5-[(5-phospho-1-deoxyribulos-1-ylamino)methylideneamino]-1-(5-phosphoribosyl)imidazole-4-carboxamide -> 5-Amino-1-(5-Phospho-D-ribosyl)imidazole-4-carboxamide + D-erythro-1-(Imidazol-4-yl)glycerol 3-phosphate + L-glutamate + H+ | cytosol | 2.4.2.- | - | -
IGPDH: imidazoleglycerol-phosphate dehydratase | D-erythro-1-(Imidazol-4-yl)glycerol 3-phosphate -> H2O + 3-(Imidazol-4-yl)-2-oxopropyl phosphate | cytosol | 4.2.1.19 | - | -
HSTPTr: Histidinol-phosphate aminotransferase (EC 2.6.1.9) | 2-Oxoglutarate + L-Histidinol phosphate <-> L-glutamate + 3-(Imidazol-4-yl)-2-oxopropyl phosphate | cytosol | 2.6.1.9 | - | -
FGLU: formimidoylglutamase | N-Formimidoyl-L-glutamate + H2O + H+ -> Formamide + L-glutamate | cytosol | 3.5.3.8 | SAG0059_RS112095 | -
HISTP: histidinol-phosphatase | H2O + L-Histidinol phosphate -> L-Histidinol + phosphate | cytosol | 3.1.3.15 | - | -
HISTD: histidinol dehydrogenase | H2O + L-Histidinol + 2 NAD+ -> 3 H+ + L-histidine + 2 NADH | cytosol | 1.1.1.23 | - | -
HISDC: Histidine Decarboxylase | H+ + L-histidine -> CO2 + Histamine | cytosol | 4.1.1.22, 4.1.1.28 | WP_000019275.1 or SAG0059_RS112775 | -
NFASPAH: N-Formyl-L-aspartate amidohydrolase | H2O + N-Formyl-L-aspartate <-> L-aspartate + Formate | cytosol | - | SAG0059_RS118875 | -